One subsystem of KBase model GCF_000306885.1, a genome-scale metabolic model of Wolbachia endosymbiont of Onchocerca ochengi: 6 reactions and 5 genes.
The model file names no subsystems; reactions are grouped by the subsystem or pathway that their identifiers have in BiGG, VMH, KEGG or MetaCyc, so a group may be only a fragment of its pathway.

- Glyceraldehyde3-phosphate + Sedoheptulose7-phosphate <-> D-fructose-6-phosphate + D-Erythrose4-phosphate in the cytosol. sedoheptulose-7-phosphate:D-glyceraldehyde-3-phosphate glyceronetransferase (EC 2.2.1.2), encoded by WOO_RS00295.
- Glyceraldehyde3-phosphate + Sedoheptulose7-phosphate <-> ribose-5-phosphate + D-Xylulose5-phosphate in the cytosol. Sedoheptulose-7-phosphate:D-glyceraldehyde-3-phosphate glycolaldehyde transferase (EC 2.2.1.1), encoded by WOO_RS02355.
- ribose-5-phosphate <-> D-Ribulose5-phosphate in the cytosol. D-ribose-5-phosphate aldose-ketose-isomerase (EC 5.3.1.6), encoded by WOO_RS02010.
- D-Ribulose5-phosphate <-> D-Xylulose5-phosphate in the cytosol. D-Ribulose-5-phosphate 3-epimerase (EC 5.1.3.1), encoded by WOO_RS02605.
- ATP + ribose-5-phosphate <-> AMP + H+ + PRPP in the cytosol. ATP:D-ribose-5-phosphate diphosphotransferase (EC 2.7.6.1), encoded by WOO_RS01290.
- D-arabino-6-Phospho-hex-3-ulose -> Formaldehyde + D-Ribulose5-phosphate in the cytosol. D-arabino-hex-3-ulose-6-phosphate formaldehyde-lyase (D-ribulose-5-phosphate-forming) (EC 4.1.2.43), no gene assigned.

Genes: WOO_RS02010, WOO_RS02605, WOO_RS00295, WOO_RS01290, WOO_RS02355

Subsystem: Pentose phosphate pathway